One subsystem of Path2Models BMID000000141131, a genome-scale metabolic model of Mahella australiensis (strain DSM 15567 / CIP 107919 / 50-1 BON): 34 reactions and 54 genes.
The model assigns no subsystems; reactions are grouped by the KEGG pathway of their KEGG reaction, so a group may be only a fragment of its pathway. Arrows are two-way because the pipeline did not curate directions.

1. acetyl-CoA:phosphate acetyltransferase, EC 2.3.1.8
   CoA + acetyl phosphate(2-) <=> acetyl-CoA(4-) + phosphate  (intracellular)
   Genes: Mahau_0825 or Mahau_1700 or MetaCyc_GH33_1742_MONOMER
   KEGG R00230

2. pyruvate:ferredoxin 2-oxidoreductase (CoA-acetylating), EC 1.2.7.-, 1.2.7.1
   H(+) + CO(2) + reduced ferredoxin + acetyl-CoA(4-) <=> CoA + oxidized ferredoxin + pyruvate  (intracellular)
   Genes: Mahau_2007 or Mahau_2008 or Mahau_2009 or Mahau_2010 or Mahau_1336 or Mahau_2316 or MetaCyc_GH33_2056_MONOMER or MetaCyc_GH33_2055_MONOMER or MetaCyc_GH33_2057_MONOMER
   KEGG R01196

3. (S)-Lactate:NAD+ oxidoreductase, EC 1.1.1.27
   H(+) + NADH(2-) + pyruvate <=> (S)-lactate + NAD(+)  (intracellular)
   Genes: Mahau_0488 or MetaCyc_GH33_502_MONOMER
   KEGG R00703

4. (S)-Lactate:ferricytochrome-c 2-oxidoreductase, EC 1.1.2.3
   2 H(+) + pyruvate + 2 ferrocytochrome c <=> (S)-lactate + 2 ferricytochrome c  (intracellular)
   Genes: Mahau_0488
   KEGG R00196

5. (S)-Lactate:oxaloacetate oxidoreductase, EC 1.1.99.7
   pyruvate + (S)-malate <=> (S)-lactate + oxaloacetate  (intracellular)
   Genes: Mahau_0488
   KEGG R01447

6. (S)-lactaldehyde:NAD+ oxidoreductase, EC 1.2.1.-, 1.2.1.21, 1.2.1.22
   H2O + (S)-lactaldehyde + NAD(+) <=> 2 H(+) + NADH(2-) + (S)-lactate  (intracellular)
   KEGG R01446

7. acetaldehyde:NAD+ oxidoreductase (CoA-acetylating), EC 1.2.1.10
   H(+) + NADH(2-) + acetyl-CoA(4-) <=> CoA + acetaldehyde + NAD(+)  (intracellular)
   Genes: Mahau_2335 or MetaCyc_GH33_843_MONOMER or MetaCyc_GH33_852_MONOMER or MetaCyc_GH33_1350_MONOMER or MetaCyc_GH33_2758_MONOMER
   KEGG R00228

8. Acetaldehyde:NAD+ oxidoreductase, EC 1.17.1.4, 1.2.1.18, 1.2.1.19, 1.2.1.21, 1.2.1.22, 1.2.1.24, 1.2.1.28, 1.2.1.3, 1.2.1.31, 1.2.1.32, 1.2.1.36, 1.2.1.39, 1.2.1.41, 1.2.1.46, 1.2.1.47, 1.2.1.48, 1.2.1.5, 1.2.1.69, 1.2.1.8, 1.5.1.12
   H2O + acetaldehyde + NAD(+) <=> 2 H(+) + NADH(2-) + acetate  (intracellular)
   Genes: MetaCyc_GH33_843_MONOMER or MetaCyc_GH33_852_MONOMER or MetaCyc_GH33_1350_MONOMER or MetaCyc_GH33_2758_MONOMER
   KEGG R00710

9. ATP:acetate phosphotransferase, EC 2.7.2.1, 2.7.2.15
   acetyl phosphate(2-) + ADP <=> acetate + ATP  (intracellular)
   Genes: Mahau_1699 or MetaCyc_GH33_844_MONOMER or MetaCyc_GH33_855_MONOMER or MetaCyc_GH33_1741_MONOMER
   KEGG R00315

10. diphosphate:acetate phosphotransferase, EC 2.7.2.12
   acetyl phosphate(2-) + phosphate <=> diphosphate(3-) + acetate  (intracellular)
   Genes: Mahau_1699
   KEGG R00320

11. Acetate:CoA ligase (ADP-forming), EC 6.2.1.13
   CoA + acetate + ATP <=> acetyl-CoA(4-) + ADP + phosphate  (intracellular)
   KEGG R00229

12. acetyl-CoA:3-methyl-2-oxobutanoate C-acetyltransferase (thioester-hydrolysing, carboxymethyl-forming), EC 2.3.3.13, 4.1.3.12
   H2O + acetyl-CoA(4-) + 3-methyl-2-oxobutanoate <=> H(+) + CoA + (2S)-2-isopropylmalate(2-)  (intracellular)
   Genes: Mahau_2778 or Mahau_2779 or MetaCyc_GH33_2834_MONOMER or MetaCyc_GH33_2835_MONOMER
   KEGG R01213

13. acetyl-CoA:2-oxoglutarate C-acetyltransferase (thioester-hydrolysing, carboxymethyl forming), EC 2.3.3.14, 4.1.3.21
   H2O + 2-oxoglutarate + acetyl-CoA(4-) <=> H(+) + (2R)-homocitrate + CoA  (intracellular)
   Genes: Mahau_0318 or MetaCyc_GH33_326_MONOMER
   KEGG R00271

14. Acetyl-CoA:formate C-acetyltransferase, EC 1.97.1.4, 2.3.1.54
   CoA + pyruvate <=> acetyl-CoA(4-) + formate  (intracellular)
   Genes: Mahau_1336 or Mahau_2316 or Mahau_2007 or Mahau_2008 or Mahau_2009 or Mahau_2010 or MetaCyc_GH33_2369_MONOMER
   KEGG R00212

15. acetyl-CoA:enzyme N6-(dihydrolipoyl)lysine S-acetyltransferase, EC 2.3.1.12
   dihydrolipoylprotein + acetyl-CoA(4-) <=> CoA + [Dihydrolipoyllysine-residue acetyltransferase] S-acetyldihydrolipoyllysine  (intracellular)
   Genes: Mahau_2007 or Mahau_2008 or Mahau_2009 or Mahau_2010
   KEGG R02569

16. R03270, EC 1.2.4.1
   H(+) + [Dihydrolipoyllysine-residue acetyltransferase] S-acetyldihydrolipoyllysine + Thiamine diphosphate <=> 2-Hydroxyethyl-ThPP + Enzyme N6-(lipoyl)lysine  (intracellular)
   Genes: Mahau_2007 or Mahau_2008 or Mahau_2009 or Mahau_2010
   KEGG R03270

17. pyruvate:thiamin diphosphate acetaldehydetransferase (decarboxylating), EC 1.2.4.1, 2.2.1.6, 4.1.1.1
   H(+) + H(+) + pyruvate + Thiamine diphosphate <=> CO(2) + 2-Hydroxyethyl-ThPP  (intracellular)
   Genes: Mahau_2274 or Mahau_2781 or Mahau_2007 or Mahau_2008 or Mahau_2009 or Mahau_2010
   KEGG R00014

18. GTP:oxaloacetate carboxy-lyase (adding GTP;phosphoenolpyruvate-forming), EC 4.1.1.32
   H(+) + oxaloacetate + GTP <=> CO(2) + GDP(2-) + phosphoenolpyruvate  (intracellular)
   Genes: Mahau_2356 or MetaCyc_GH33_2409_MONOMER
   KEGG R00431

19. ITP:oxaloacetate carboxy-lyase (adding ITP; phosphoenolpyruvate-forming), EC 4.1.1.32, 4.1.1.49
   H(+) + CO(2) + phosphoenolpyruvate + IDP <=> ITP(3-) + oxaloacetate  (intracellular)
   Genes: Mahau_2356
   KEGG R00726

20. oxaloacetate carboxy-lyase (pyruvate-forming), EC 1.1.1.38, 1.1.1.40, 4.1.1.-, 4.1.1.3
   H(+) + oxaloacetate <=> CO(2) + pyruvate  (intracellular)
   Genes: Mahau_0038 or Mahau_0965 or Mahau_0966
   KEGG R00217, R00219

21. (S)-malate:NAD+ oxidoreductase (decarboxylating), EC 1.1.1.38, 1.1.1.39, 1.1.1.40, 4.1.1.3
   NAD(+) + (S)-malate <=> NADH(2-) + CO(2) + pyruvate  (intracellular)
   Genes: Mahau_1702
   KEGG R00214

22. ATP:oxaloacetate carboxy-lyase (transphosphorylating;phosphoenolpyruvate-forming), EC 4.1.1.49
   CO(2) + ADP + phosphoenolpyruvate <=> ATP + oxaloacetate  (intracellular)
   Genes: Mahau_2356
   KEGG R00341

23. phosphate:oxaloacetate carboxy-lyase (adding phosphate;phosphoenolpyruvate-forming), EC 4.1.1.31
   H(+) + oxaloacetate + phosphate <=> CO(2) + H2O + phosphoenolpyruvate  (intracellular)
   Genes: Mahau_2356
   KEGG R00345

24. ATP:pyruvate 2-O-phosphotransferase, EC 2.7.1.40
   pyruvate + ATP <=> H(+) + ADP + phosphoenolpyruvate  (intracellular)
   Genes: Mahau_1398 or MetaCyc_GH33_1435_MONOMER
   KEGG R00200

25. ATP:pyruvate,phosphate phosphotransferase, EC 2.7.9.1
   pyruvate + ATP + phosphate <=> H(+) + diphosphate(3-) + AMP + phosphoenolpyruvate  (intracellular)
   Genes: Mahau_0283 or MetaCyc_GH33_285_MONOMER
   KEGG R00206

26. NTP:pyruvate O2-phosphotransferase, EC 2.7.1.40
   pyruvate + ribonucleoside triphosphate <=> ribonucleoside diphosphate + phosphoenolpyruvate  (intracellular)
   Genes: Mahau_1398
   KEGG R02320

27. ATP:pyruvate,water phosphotransferase, EC 2.7.9.2
   H2O + pyruvate + ATP <=> 2 H(+) + AMP + phosphoenolpyruvate + phosphate  (intracellular)
   Genes: Mahau_1398
   KEGG R00199

28. Pyruvate:carbon-dioxide ligase (ADP-forming), EC 6.4.1.1
   pyruvate + ATP + bicarbonate <=> H(+) + oxaloacetate + ADP + phosphate  (intracellular)
   Genes: Mahau_0038 or Mahau_0965 or Mahau_0966
   KEGG R00344

29. (S)-malate:NAD+ oxidoreductase, EC 1.1.1.299, 1.1.1.37, 1.1.1.38
   H(+) + NADH(2-) + oxaloacetate <=> NAD(+) + (S)-malate  (intracellular)
   Genes: MetaCyc_GH33_502_MONOMER
   KEGG R00342

30. (S)-malate hydro-lyase (fumarate-forming), EC 4.2.1.2
   H2O + fumarate(2-) <=> (S)-malate  (intracellular)
   Genes: Mahau_1830 or Mahau_1831 or MetaCyc_GH33_1876_MONOMER
   KEGG R01082

31. enzyme N6-(dihydrolipoyl)lysine:NAD+ oxidoreductase, EC 1.8.1.4
   H(+) + NADH(2-) + Enzyme N6-(lipoyl)lysine <=> dihydrolipoylprotein + NAD(+)  (intracellular)
   Genes: Mahau_0641 or Mahau_0642 or Mahau_1840 or Mahau_1841 or Mahau_1842 or Mahau_1843 or Mahau_2007 or Mahau_2008 or Mahau_2009 or Mahau_2010
   KEGG R07618

32. (R)-Lactate:NAD+ oxidoreductase, EC 1.1.1.28
   H(+) + NADH(2-) + pyruvate <=> (R)-lactate + NAD(+)  (intracellular)
   Genes: MetaCyc_GH33_1347_MONOMER
   KEGG R00704

33. (R)-S-Lactoylglutathione methylglyoxal-lyase (isomerizing), EC 4.4.1.5
   methylglyoxal + glutathione <=> (R)-S-lactoylglutathionate(1-)  (intracellular)
   Genes: Mahau_1308
   KEGG R02530

34. Succinate:ubiquinone oxidoreductase, EC 1.3.5.1
   succinate(2-) + Ubiquinone <=> Ubiquinol + fumarate(2-)  (intracellular)
   Genes: Mahau_0411
   KEGG R02164

Subsystem: Pyruvate metabolism